KB1 (AGStecher/OMM12-Resource): long chain fatty acid ester synthesis (engineered)
Organism: Enterococcus faecalis
34 reactions and 5 genes.

reaction | equation | compartment | EC | gene rule | PMID
pyruvate:thiamin diphosphate acetaldehydetransferase (decarboxylating) | H+ + Pyruvate + TPP => CO2 + 2-Hydroxyethyl-ThPP | cytosol | 2.2.1.6, 4.1.3.18 | QQR11942_1 and QQR12054_1 and (QQR12055_1 or QQR12272_1) | -
Butanoate:CoA ligase (AMP-forming) | ATP + CoA + Butyrate => PPi + H+ + AMP + Butyryl-CoA | cytosol | 6.2.1.2, 6.2.1.3 | QQR13478_1 | -
Palmitate:CoA ligase (AMP-forming) | ATP + CoA + Palmitate => PPi + H+ + AMP + Palmitoyl-CoA | cytosol | 6.2.1.2, 6.2.1.3 | QQR13478_1 | -
FACOAL140(ISO) | ATP + CoA + fa1 => PPi + AMP + fa1coa | cytosol | 6.2.1.2, 6.2.1.3 | QQR13478_1 | -
FACOAL150(anteiso) | ATP + CoA + fa4 => PPi + AMP + fa4coa | cytosol | 6.2.1.2, 6.2.1.3 | QQR13478_1 | -
FACOAL150(ISO) | ATP + CoA + fa3 => PPi + AMP + fa3coa | cytosol | 6.2.1.2, 6.2.1.3 | QQR13478_1 | -
FACOAL160(ISO) | ATP + CoA + fa6 => PPi + AMP + fa6coa | cytosol | 6.2.1.2, 6.2.1.3 | QQR13478_1 | -
FACOAL170(anteiso) | ATP + CoA + fa12 => PPi + AMP + fa12coa | cytosol | 6.2.1.2, 6.2.1.3 | QQR13478_1 | -
FACOAL170(ISO) | ATP + CoA + fa11 => PPi + AMP + fa11coa | cytosol | 6.2.1.2, 6.2.1.3 | QQR13478_1 | -
acyl-coenzyme A ligase | ATP + CoA + Myristic acid => PPi + H+ + AMP + Myristoyl-CoA | cytosol | 6.2.1.2, 6.2.1.3 | QQR13478_1 | -
fatty-acid-CoA ligase (decanoate transport via vectoral Co-A coupling) | ATP [cytosol] + CoA [cytosol] + H+ [extracellular space] + Decanoate [extracellular space] => PPi [cytosol] + 2 H+ [cytosol] + AMP [cytosol] + Decanoyl-CoA [cytosol] | several | 6.2.1.2, 6.2.1.3 | QQR13478_1 | -
fatty-acid-CoA ligase (dodecanoate transport via vectoral Co-A coupling) | ATP [cytosol] + CoA [cytosol] + H+ [extracellular space] + ddca [extracellular space] => PPi [cytosol] + 2 H+ [cytosol] + AMP [cytosol] + Lauroyl-CoA [cytosol] | several | 6.2.1.2, 6.2.1.3 | QQR13478_1 | -
fatty-acid-CoA ligase (tetradecanoate transport via vectoral Co-A coupling) | ATP [cytosol] + CoA [cytosol] + H+ [extracellular space] + Myristic acid [extracellular space] => PPi [cytosol] + 2 H+ [cytosol] + AMP [cytosol] + Myristoyl-CoA [cytosol] | several | 6.2.1.2, 6.2.1.3 | QQR13478_1 | -
fatty-acid-CoA ligase (tetradecenoate transport via vectoral Co-A coupling) | ATP [cytosol] + CoA [cytosol] + H+ [extracellular space] + tetradecenoate [extracellular space] => PPi [cytosol] + H+ [cytosol] + AMP [cytosol] + Tetradecenoyl-CoA [cytosol] | several | 6.2.1.2, 6.2.1.3 | QQR13478_1 | -
fatty-acid-CoA ligase (hexadecanoate transport via vectoral Co-A coupling) | ATP [cytosol] + CoA [cytosol] + H+ [extracellular space] + Palmitate [extracellular space] => PPi [cytosol] + 2 H+ [cytosol] + AMP [cytosol] + Palmitoyl-CoA [cytosol] | several | 6.2.1.2, 6.2.1.3 | QQR13478_1 | -
fatty-acid-CoA ligase (hexadecenoate transport via vectoral Co-A coupling) | ATP [cytosol] + CoA [cytosol] + H+ [extracellular space] + hexadecenoate [extracellular space] => PPi [cytosol] + H+ [cytosol] + AMP [cytosol] + Hexadecenoyl-CoA [cytosol] | several | 6.2.1.2, 6.2.1.3 | QQR13478_1 | -
fatty-acid-CoA ligase (octadecanoate transport via vectoral Co-A coupling) | ATP [cytosol] + CoA [cytosol] + H+ [extracellular space] + ocdca [extracellular space] => PPi [cytosol] + 2 H+ [cytosol] + AMP [cytosol] + strcoa [cytosol] | several | 6.2.1.2, 6.2.1.3 | QQR13478_1 | -
fatty-acid-CoA ligase (octadecenoate transport via vectoral Co-A coupling) | ATP [cytosol] + CoA [cytosol] + H+ [extracellular space] + octadecenoate [extracellular space] => PPi [cytosol] + H+ [cytosol] + AMP [cytosol] + Octadecenoyl-CoA [cytosol] | several | 6.2.1.2, 6.2.1.3 | QQR13478_1 | -
fatty-acid-CoA ligase (hexanoate transport via vectoral Co-A coupling) | ATP [cytosol] + CoA [cytosol] + H+ [extracellular space] + Hexanoate [extracellular space] => PPi [cytosol] + 2 H+ [cytosol] + AMP [cytosol] + Hexanoyl-CoA [cytosol] | several | 6.2.1.2, 6.2.1.3 | QQR13478_1 | -
fatty-acid-CoA ligase (octanoate transport via vectoral Co-A coupling) | ATP [cytosol] + CoA [cytosol] + H+ [extracellular space] + octanoate [extracellular space] => PPi [cytosol] + 2 H+ [cytosol] + AMP [cytosol] + Octanoyl-CoA [cytosol] | several | 6.2.1.2, 6.2.1.3 | QQR13478_1 | -
octanoyl-CoA ligase | ATP + CoA + octanoate => PPi + H+ + AMP + Octanoyl-CoA | cytosol | 6.2.1.2, 6.2.1.3 | QQR13478_1 | -
fatty-acid--CoA ligase (octadecynoate) | ATP + CoA + octadecynoate => PPi + AMP + Octadecynoyl-CoA | cytosol | 6.2.1.2, 6.2.1.3 | QQR13478_1 | -
acyl-coenzyme A ligase | ATP + CoA + ocdca => PPi + H+ + AMP + strcoa | cytosol | 6.2.1.2, 6.2.1.3 | QQR13478_1 | -
acyl-coenzyme A ligase | ATP + CoA + ddca => PPi + H+ + AMP + Lauroyl-CoA | cytosol | 6.2.1.2, 6.2.1.3 | QQR13478_1 | -
fatty-acid--CoA ligase (decanoate), peroxisomal | ATP + CoA + Decanoate => PPi + H+ + AMP + Decanoyl-CoA | cytosol | 6.2.1.2, 6.2.1.3 | QQR13478_1 | -
fatty-acid--CoA ligase (Iso-C16:1) | ATP + CoA + Fatty acid (Iso-C16:1) <=> PPi + H+ + AMP + Iso-C16:1 CoA | cytosol | 6.2.1.2, 6.2.1.3 | QQR13478_1 | -
fatty-acid--CoA ligase (anteiso-C17:1) | ATP + CoA + Fatty acid (Anteiso-C17:1) <=> PPi + H+ + AMP + Anteiso-C17:1 CoA | cytosol | 6.2.1.2, 6.2.1.3 | QQR13478_1 | -
fatty-acid--CoA ligase (Iso-C17:1) | ATP + CoA + Fatty acid (Iso-C17:1) <=> PPi + H+ + AMP + Iso-C17:1 CoA | cytosol | 6.2.1.2, 6.2.1.3 | QQR13478_1 | -
fatty-acid--CoA ligase (Iso-C14:0) | ATP + CoA + fa1 => PPi + AMP + Iso-C14:0 CoA | cytosol | 6.2.1.2, 6.2.1.3 | QQR13478_1 | -
fatty-acid--CoA ligase (anteiso-C15:0) | ATP + CoA + fa4 => PPi + AMP + Anteiso-C15:0 CoA | cytosol | 6.2.1.2, 6.2.1.3 | QQR13478_1 | -
fatty-acid--CoA ligase (Iso-C15:0) | ATP + CoA + fa3 => PPi + AMP + Iso-C15:0 CoA | cytosol | 6.2.1.2, 6.2.1.3 | QQR13478_1 | -
fatty-acid--CoA ligase (Iso-C16:0) | ATP + CoA + fa6 => PPi + AMP + Iso-C16:0 CoA | cytosol | 6.2.1.2, 6.2.1.3 | QQR13478_1 | -
fatty-acid--CoA ligase (Iso-C17:0) | ATP + CoA + fa11 => PPi + AMP + Iso-C17:0 CoA | cytosol | 6.2.1.2, 6.2.1.3 | QQR13478_1 | -
acyl coa transferase (c18:1(c9)) | ATP + CoA + Oleate => PPi + H+ + AMP + cis-octadec-9-enoyl-coa | cytosol | 6.2.1.2, 6.2.1.3 | QQR13478_1 | -

Genes: QQR11942_1, QQR12054_1, QQR12055_1, QQR12272_1, QQR13478_1